Biosynthesis of amino acids - Xanthomonas bundabergensis
KEGG pathway xbn01230
Organism: Xanthomonas bundabergensis (Prokaryotes > Bacteria > other Gammaproteobacteria > Xanthomonas)
Genes are placed on KEGG's reference pathway by orthology. The organism may not use every step.
Only part of this genome's gene assignments is listed here.
Class: Pathway map

This map presents a modular architecture of the biosynthesis pathways of twenty amino acids, which may be viewed as consisting of the core part and its extensions. The core part is the KEGG module for conversion of three-carbon compounds from glyceraldehyde-3P to pyruvate, together with the pathways around serine and glycine. This KEGG module is the most conserved one in the KEGG MODULE database and is found in almost all the completely sequenced genomes. The extensions are the pathways containing the reaction modules RM001, RM033, RM032, and RM002 for biosynthesis of branched-chain amino acids (left) and basic amino acids (bottom), and the pathways for biosynthesis of histidine and aromatic amino acids (top right). It is interesting to note that the so-called essential amino acids that cannot be synthesized in human and other organisms generally appear in these extensions. Furthermore, the bottom extension of basic amino acids appears to be most divergent containing multiple pathways for lysine biosynthesis and multiple gene sets for arginine biosynthesis.

Valine/isoleucine biosynthesis, pyruvate => valine / 2-oxobutanoate => isoleucine (module M00019, complete in this genome):
1) Pyruvate => (S)-2-Acetolactate. (S)-2-Acetolactate + CO2 <=> 2 Pyruvate (R00226, EC 2.2.1.6). Catalysed by acetolactate synthase I/II/III large subunit: ilvG (AB3X10_04645).
2) (S)-2-Acetolactate <=> 3-Hydroxy-3-methyl-2-oxobutanoic acid (R05071, EC 1.1.1.86). Catalysed by ketol-acid reductoisomerase: ilvC (AB3X10_04650).
3) 3-Hydroxy-3-methyl-2-oxobutanoic acid => (R)-2,3-Dihydroxy-3-methylbutanoate. (R)-2,3-Dihydroxy-3-methylbutanoate + NADP+ <=> 3-Hydroxy-3-methyl-2-oxobutanoic acid + NADPH + H+ (R04440, EC 1.1.1.86). Catalysed by ketol-acid reductoisomerase: ilvC.
  Alternative to steps 2-3: (S)-2-Acetolactate => (R)-2,3-Dihydroxy-3-methylbutanoate. (R)-2,3-Dihydroxy-3-methylbutanoate + NADP+ <=> (S)-2-Acetolactate + NADPH + H+ (R04439, EC 1.1.1.86). Catalysed by ketol-acid reductoisomerase: ilvC.
4) (R)-2,3-Dihydroxy-3-methylbutanoate => 3-Methyl-2-oxobutanoic acid. (R)-2,3-Dihydroxy-3-methylbutanoate <=> 3-Methyl-2-oxobutanoic acid + H2O (R04441, EC 4.2.1.9). Catalysed by dihydroxy-acid dehydratase: ilvD (AB3X10_02055).
5) 3-Methyl-2-oxobutanoic acid <=> L-Valine. Reaction R01214.
6) New starting compound: 2-Oxobutanoate => (S)-2-Aceto-2-hydroxybutanoate. Pyruvate + 2-Oxobutanoate <=> (S)-2-Aceto-2-hydroxybutanoate + CO2 (R08648, EC 2.2.1.6). Catalysed by acetolactate synthase I/II/III large subunit: ilvG.
7) (S)-2-Aceto-2-hydroxybutanoate <=> (R)-3-Hydroxy-3-methyl-2-oxopentanoate (R05069, EC 1.1.1.86). Catalysed by ketol-acid reductoisomerase: ilvC.
8) (R)-3-Hydroxy-3-methyl-2-oxopentanoate => (R)-2,3-Dihydroxy-3-methylpentanoate. (R)-2,3-Dihydroxy-3-methylpentanoate + NADP+ <=> (R)-3-Hydroxy-3-methyl-2-oxopentanoate + NADPH + H+ (R05068, EC 1.1.1.86). Catalysed by ketol-acid reductoisomerase: ilvC.
9) (R)-2,3-Dihydroxy-3-methylpentanoate => (S)-3-Methyl-2-oxopentanoic acid. (R)-2,3-Dihydroxy-3-methylpentanoate <=> (S)-3-Methyl-2-oxopentanoic acid + H2O (R05070, EC 4.2.1.9). Catalysed by dihydroxy-acid dehydratase: ilvD.
10) (S)-3-Methyl-2-oxopentanoic acid <=> L-Isoleucine. Reaction R02199.

Histidine biosynthesis, PRPP => histidine (module M00026, complete in this genome):
1) 5-Phospho-alpha-D-ribose 1-diphosphate => 1-(5-Phospho-D-ribosyl)-ATP. 1-(5-Phospho-D-ribosyl)-ATP + Diphosphate <=> ATP + 5-Phospho-alpha-D-ribose 1-diphosphate (R01071, EC 2.4.2.17). Catalysed by ATP phosphoribosyltransferase: hisG (AB3X10_12520).
2) 1-(5-Phospho-D-ribosyl)-ATP => Phosphoribosyl-AMP. 1-(5-Phospho-D-ribosyl)-ATP + H2O <=> Phosphoribosyl-AMP + Diphosphate (R04035, EC 3.6.1.31). Catalysed by phosphoribosyl-AMP cyclohydrolase / phosphoribosyl-ATP pyrophosphohydrolase: hisIE (AB3X10_12485).
3) Phosphoribosyl-AMP => 5-(5-Phospho-D-ribosylaminoformimino)-1-(5-phosphoribosyl)-imidazole-4-carboxamide. Phosphoribosyl-AMP + H2O <=> 5-(5-Phospho-D-ribosylaminoformimino)-1-(5-phosphoribosyl)-imidazole-4-carboxamide (R04037, EC 3.5.4.19). Catalysed by phosphoribosyl-AMP cyclohydrolase / phosphoribosyl-ATP pyrophosphohydrolase: hisIE.
4) 5-(5-Phospho-D-ribosylaminoformimino)-1-(5-phosphoribosyl)-imidazole-4-carboxamide <=> N-(5'-Phospho-D-1'-ribulosylformimino)-5-amino-1-(5''-phospho-D-ribosyl)-4-imidazolecarboxamide (R04640, EC 5.3.1.16). Catalysed by phosphoribosylformimino-5-aminoimidazole carboxamide ribotide isomerase: hisA (AB3X10_12495).
5) N-(5'-Phospho-D-1'-ribulosylformimino)-5-amino-1-(5''-phospho-D-ribosyl)-4-imidazolecarboxamide => D-erythro-1-(Imidazol-4-yl)glycerol 3-phosphate. N-(5'-Phospho-D-1'-ribulosylformimino)-5-amino-1-(5''-phospho-D-ribosyl)-4-imidazolecarboxamide + L-Glutamine <=> D-erythro-1-(Imidazol-4-yl)glycerol 3-phosphate + 1-(5'-Phosphoribosyl)-5-amino-4-imidazolecarboxamide + L-Glutamate (R04558, EC 4.3.2.10). Catalysed by imidazole glycerol-phosphate synthase subunit HisF: hisF (AB3X10_12490); imidazole glycerol-phosphate synthase subunit HisH: hisH (AB3X10_12500).
6) D-erythro-1-(Imidazol-4-yl)glycerol 3-phosphate => 3-(Imidazol-4-yl)-2-oxopropyl phosphate. D-erythro-1-(Imidazol-4-yl)glycerol 3-phosphate <=> 3-(Imidazol-4-yl)-2-oxopropyl phosphate + H2O (R03457, EC 4.2.1.19). Catalysed by imidazoleglycerol-phosphate dehydratase / histidinol-phosphatase: hisB (AB3X10_12505).
7) 3-(Imidazol-4-yl)-2-oxopropyl phosphate => L-Histidinol phosphate. L-Histidinol phosphate + 2-Oxoglutarate <=> 3-(Imidazol-4-yl)-2-oxopropyl phosphate + L-Glutamate (R03243, EC 2.6.1.9). Catalysed by histidinol-phosphate aminotransferase: AB3X10_04850.
8) L-Histidinol phosphate => L-Histidinol. L-Histidinol phosphate + H2O <=> L-Histidinol + Orthophosphate (R03013, EC 3.1.3.15). Catalysed by imidazoleglycerol-phosphate dehydratase / histidinol-phosphatase: hisB.
9) L-Histidinol => L-Histidinal. L-Histidinol + NAD+ <=> L-Histidinal + NADH + H+ (R03012, EC 1.1.1.23). Catalysed by histidinol dehydrogenase: hisD (AB3X10_12515).
10) L-Histidinal => L-Histidine. L-Histidinal + H2O + NAD+ <=> L-Histidine + NADH + H+ (R01163, EC 1.1.1.23). Catalysed by histidinol dehydrogenase: hisD.

Lysine biosynthesis, succinyl-DAP pathway, aspartate => lysine (module M00016, complete in this genome):
1) L-Aspartate => 4-Phospho-L-aspartate. ATP + L-Aspartate <=> ADP + 4-Phospho-L-aspartate (R00480, EC 2.7.2.4). Catalysed by bifunctional aspartokinase / homoserine dehydrogenase 1: thrA (AB3X10_12555); bifunctional diaminopimelate decarboxylase / aspartate kinase: AB3X10_07425.
2) 4-Phospho-L-aspartate => L-Aspartate 4-semialdehyde. Reaction R02291.
3) L-Aspartate 4-semialdehyde => (2S,4S)-4-Hydroxy-2,3,4,5-tetrahydrodipicolinate. Reaction R10147.
4) (2S,4S)-4-Hydroxy-2,3,4,5-tetrahydrodipicolinate => 2,3,4,5-Tetrahydrodipicolinate. 2,3,4,5-Tetrahydrodipicolinate + NAD+ + H2O <=> (2S,4S)-4-Hydroxy-2,3,4,5-tetrahydrodipicolinate + NADH + H+ (R04198, EC 1.17.1.8). Catalysed by 4-hydroxy-tetrahydrodipicolinate reductase: dapB (AB3X10_12350). Alternatively: 2,3,4,5-Tetrahydrodipicolinate + NADP+ + H2O <=> (2S,4S)-4-Hydroxy-2,3,4,5-tetrahydrodipicolinate + NADPH + H+ (R04199, EC 1.17.1.8). Catalysed by 4-hydroxy-tetrahydrodipicolinate reductase: dapB.
5) 2,3,4,5-Tetrahydrodipicolinate => N-Succinyl-2-L-amino-6-oxoheptanedioate. Succinyl-CoA + 2,3,4,5-Tetrahydrodipicolinate + H2O <=> CoA + N-Succinyl-2-L-amino-6-oxoheptanedioate (R04365, EC 2.3.1.117). Catalysed by 2,3,4,5-tetrahydropyridine-2,6-dicarboxylate N-succinyltransferase: dapD (AB3X10_08370).
6) N-Succinyl-2-L-amino-6-oxoheptanedioate => N-Succinyl-LL-2,6-diaminoheptanedioate. Reaction R04475.
7) N-Succinyl-LL-2,6-diaminoheptanedioate => LL-2,6-Diaminoheptanedioate. N-Succinyl-LL-2,6-diaminoheptanedioate + H2O <=> Succinate + LL-2,6-Diaminoheptanedioate (R02734, EC 3.5.1.18). Catalysed by succinyl-diaminopimelate desuccinylase: dapE (AB3X10_08380).
8) LL-2,6-Diaminoheptanedioate <=> meso-2,6-Diaminoheptanedioate (R02735, EC 5.1.1.7). Catalysed by diaminopimelate epimerase: dapF (AB3X10_03710).
9) meso-2,6-Diaminoheptanedioate => L-Lysine. meso-2,6-Diaminoheptanedioate <=> L-Lysine + CO2 (R00451, EC 4.1.1.20). Catalysed by bifunctional diaminopimelate decarboxylase / aspartate kinase: AB3X10_07425.

Shikimate pathway, phosphoenolpyruvate + erythrose-4P => chorismate (module M00022, complete in this genome):
1) Phosphoenolpyruvate + D-Erythrose 4-phosphate => 2-Dehydro-3-deoxy-D-arabino-heptonate 7-phosphate. Phosphoenolpyruvate + D-Erythrose 4-phosphate + H2O <=> 2-Dehydro-3-deoxy-D-arabino-heptonate 7-phosphate + Orthophosphate (R01826, EC 2.5.1.54). Catalysed by 3-deoxy-7-phosphoheptulonate synthase: AB3X10_17545.
2) 2-Dehydro-3-deoxy-D-arabino-heptonate 7-phosphate => 3-Dehydroquinate. 2-Dehydro-3-deoxy-D-arabino-heptonate 7-phosphate <=> 3-Dehydroquinate + Orthophosphate (R03083, EC 4.2.3.4). Catalysed by 3-dehydroquinate synthase: aroB (AB3X10_06905).
3) 3-Dehydroquinate => 3-Dehydroshikimate. 3-Dehydroquinate <=> 3-Dehydroshikimate + H2O (R03084, EC 4.2.1.10). Catalysed by 3-dehydroquinate dehydratase II: aroQ (AB3X10_20500).
4) 3-Dehydroshikimate => Shikimate. Shikimate + NADP+ <=> 3-Dehydroshikimate + NADPH + H+ (R02413, EC 1.1.1.25). Catalysed by shikimate dehydrogenase: aroE (AB3X10_01860).
5) Shikimate => Shikimate 3-phosphate. Reaction R02412.
6) Shikimate 3-phosphate => 5-O-(1-Carboxyvinyl)-3-phosphoshikimate. Phosphoenolpyruvate + Shikimate 3-phosphate <=> Orthophosphate + 5-O-(1-Carboxyvinyl)-3-phosphoshikimate (R03460, EC 2.5.1.19). Catalysed by 3-phosphoshikimate 1-carboxyvinyltransferase: aroA (AB3X10_10500).
7) 5-O-(1-Carboxyvinyl)-3-phosphoshikimate => Chorismate. 5-O-(1-Carboxyvinyl)-3-phosphoshikimate <=> Chorismate + Orthophosphate (R01714, EC 4.2.3.5). Catalysed by chorismate synthase: aroC (AB3X10_14860).

Glycolysis, core module involving three-carbon compounds (module M00002, complete in this genome):
1) Glycerone phosphate <=> D-Glyceraldehyde 3-phosphate. D-Glyceraldehyde 3-phosphate <=> Glycerone phosphate (R01015, EC 5.3.1.1). Catalysed by triosephosphate isomerase (TIM): tpiA (AB3X10_14765).
2) D-Glyceraldehyde 3-phosphate <=> 3-Phospho-D-glyceroyl phosphate. D-Glyceraldehyde 3-phosphate + Orthophosphate + NAD+ <=> 3-Phospho-D-glyceroyl phosphate + NADH + H+ (R01061, EC 1.2.1.12). Catalysed by glyceraldehyde 3-phosphate dehydrogenase (phosphorylating): gap (AB3X10_05300).
3) 3-Phospho-D-glyceroyl phosphate <=> 3-Phospho-D-glycerate. Reaction R01512.
4) 3-Phospho-D-glycerate <=> 2-Phospho-D-glycerate. 2-Phospho-D-glycerate <=> 3-Phospho-D-glycerate (R01518, EC 5.4.2.11). Catalysed by 2,3-bisphosphoglycerate-dependent phosphoglycerate mutase: gpmA (AB3X10_07680).
5) 2-Phospho-D-glycerate <=> Phosphoenolpyruvate. 2-Phospho-D-glycerate <=> Phosphoenolpyruvate + H2O (R00658, EC 4.2.1.11). Catalysed by enolase 1/2/3: eno (AB3X10_13285).
6) Phosphoenolpyruvate => Pyruvate. ATP + Pyruvate <=> ADP + Phosphoenolpyruvate (R00200, EC 2.7.1.40). Catalysed by pyruvate kinase: pyk (AB3X10_05370).

Pentose phosphate pathway, non-oxidative phase, fructose-6P => ribose-5P (module M00007, complete in this genome):
1) D-Fructose 6-phosphate + D-Glyceraldehyde 3-phosphate <=> D-Erythrose 4-phosphate + D-Xylulose 5-phosphate (R01067, EC 2.2.1.1). Catalysed by transketolase: tkt (AB3X10_05155).
2) D-Erythrose 4-phosphate + D-Fructose 6-phosphate <=> Sedoheptulose 7-phosphate + D-Glyceraldehyde 3-phosphate. Sedoheptulose 7-phosphate + D-Glyceraldehyde 3-phosphate <=> D-Erythrose 4-phosphate + D-Fructose 6-phosphate (R08575, EC 2.2.1.2). Catalysed by transaldolase: tal (AB3X10_18040).
3) Sedoheptulose 7-phosphate + D-Glyceraldehyde 3-phosphate <=> D-Ribose 5-phosphate + D-Xylulose 5-phosphate (R01641, EC 2.2.1.1). Catalysed by transketolase: tkt.
4) D-Xylulose 5-phosphate <=> D-Ribulose 5-phosphate. D-Ribulose 5-phosphate <=> D-Xylulose 5-phosphate (R01529, EC 5.1.3.1). Catalysed by ribulose-phosphate 3-epimerase: rpe (AB3X10_20835).
5) D-Ribulose 5-phosphate <=> D-Ribose 5-phosphate. D-Ribose 5-phosphate <=> D-Ribulose 5-phosphate (R01056, EC 5.3.1.6). Catalysed by ribose 5-phosphate isomerase A: rpiA (AB3X10_04895).

Tryptophan biosynthesis, chorismate => tryptophan (module M00023, complete in this genome):
1) Chorismate => Anthranilate. Chorismate + Ammonia <=> Anthranilate + Pyruvate + H2O (R00985, EC 4.1.3.27). Catalysed by anthranilate synthase component I: trpE (AB3X10_20820); anthranilate synthase component II: AB3X10_20805. Alternatively: Chorismate + L-Glutamine <=> Anthranilate + Pyruvate + L-Glutamate (R00986, EC 4.1.3.27). Catalysed by anthranilate synthase component I: trpE; anthranilate synthase component II: AB3X10_20805.
2) Anthranilate => N-(5-Phospho-D-ribosyl)anthranilate. Reaction R01073.
3) N-(5-Phospho-D-ribosyl)anthranilate => 1-(2-Carboxyphenylamino)-1-deoxy-D-ribulose 5-phosphate. Reaction R03509.
4) 1-(2-Carboxyphenylamino)-1-deoxy-D-ribulose 5-phosphate => Indoleglycerol phosphate. 1-(2-Carboxyphenylamino)-1-deoxy-D-ribulose 5-phosphate <=> Indoleglycerol phosphate + CO2 + H2O (R03508, EC 4.1.1.48). Catalysed by indole-3-glycerol phosphate synthase: trpC (AB3X10_20790).
5) Indoleglycerol phosphate => L-Tryptophan. L-Serine + Indoleglycerol phosphate <=> L-Tryptophan + D-Glyceraldehyde 3-phosphate + H2O (R02722, EC 4.2.1.20). Catalysed by tryptophan synthase alpha chain: trpA (AB3X10_14810).

Phenylalanine biosynthesis, chorismate => phenylpyruvate => phenylalanine (module M00024, complete in this genome):
1) Chorismate <=> Prephenate (R01715, EC 5.4.99.5). Catalysed by chorismate mutase / prephenate dehydratase: pheA (AB3X10_10495).
2) Prephenate => Phenylpyruvate. Prephenate <=> Phenylpyruvate + H2O + CO2 (R01373, EC 4.2.1.51). Catalysed by chorismate mutase / prephenate dehydratase: pheA.
3) Phenylpyruvate => L-Phenylalanine. L-Phenylalanine + 2-Oxoglutarate <=> Phenylpyruvate + L-Glutamate (R00694, EC 2.6.1.9). Catalysed by histidinol-phosphate aminotransferase: AB3X10_04850.

Citrate cycle, first carbon oxidation, oxaloacetate => 2-oxoglutarate (module M00010, complete in this genome):
1) Oxaloacetate + Acetyl-CoA => Citrate. Citrate + CoA <=> Acetyl-CoA + H2O + Oxaloacetate (R00351, EC 2.3.3.5). Catalysed by 2-methylcitrate synthase: prpC (AB3X10_16860).
2) Citrate => Isocitrate. Citrate <=> cis-Aconitate + H2O (R01325, EC 4.2.1.3). Catalysed by aconitate hydratase 2 / 2-methylisocitrate dehydratase: acnB (AB3X10_12255); aconitate hydratase A / 2-methylisocitrate dehydratase: acnA (AB3X10_12270). Then: Isocitrate <=> cis-Aconitate + H2O (R01900, EC 4.2.1.3). Catalysed by aconitate hydratase 2 / 2-methylisocitrate dehydratase: acnB; aconitate hydratase A / 2-methylisocitrate dehydratase: acnA. Alternatively: Citrate <=> Isocitrate (R01324, EC 4.2.1.3). Catalysed by aconitate hydratase 2 / 2-methylisocitrate dehydratase: acnB; aconitate hydratase A / 2-methylisocitrate dehydratase: acnA.
3) Isocitrate => 2-Oxoglutarate. Isocitrate + NAD+ <=> 2-Oxoglutarate + CO2 + NADH + H+ (R00709, EC 1.1.1.41). Catalysed by isocitrate dehydrogenase (NAD+): AB3X10_17245.

Proline biosynthesis, glutamate => proline (module M00015, complete in this genome):
1) L-Glutamate => L-Glutamyl 5-phosphate. ATP + L-Glutamate <=> ADP + L-Glutamyl 5-phosphate (R00239, EC 2.7.2.11). Catalysed by glutamate 5-kinase: proB (AB3X10_14015).
2) L-Glutamyl 5-phosphate => L-Glutamate 5-semialdehyde. Reaction R03313.
3) L-Glutamate 5-semialdehyde => (S)-1-Pyrroline-5-carboxylate. L-Glutamate 5-semialdehyde <=> (S)-1-Pyrroline-5-carboxylate + H2O (R03314). Non-enzymatic.
4) (S)-1-Pyrroline-5-carboxylate => L-Proline. L-Proline + NADP+ <=> (S)-1-Pyrroline-5-carboxylate + NADPH + H+ (R01251, EC 1.5.1.2). Catalysed by pyrroline-5-carboxylate reductase: proC (AB3X10_06950).

Methionine biosynthesis, aspartate => homoserine => methionine (module M00017, partly present):
1) L-Aspartate => 4-Phospho-L-aspartate. Reaction R00480 (thrA, AB3X10_07425), as in step 1 of module M00016.
2) 4-Phospho-L-aspartate => L-Aspartate 4-semialdehyde. Reaction R02291.
3) L-Aspartate 4-semialdehyde => L-Homoserine. L-Homoserine + NAD+ <=> L-Aspartate 4-semialdehyde + NADH + H+ (R01773, EC 1.1.1.3). Catalysed by bifunctional aspartokinase / homoserine dehydrogenase 1: thrA. Alternatively: L-Homoserine + NADP+ <=> L-Aspartate 4-semialdehyde + NADPH + H+ (R01775, EC 1.1.1.3). Catalysed by bifunctional aspartokinase / homoserine dehydrogenase 1: thrA.
4) L-Homoserine => O-Succinyl-L-homoserine. Succinyl-CoA + L-Homoserine <=> CoA + O-Succinyl-L-homoserine (R01777, EC 2.3.1.46). Catalysed by homoserine O-acetyltransferase/O-succinyltransferase: AB3X10_13955.
5) O-Succinyl-L-homoserine => L-Cystathionine. O-Succinyl-L-homoserine + L-Cysteine <=> L-Cystathionine + Succinate (R03260, EC 2.5.1.48). Catalysed by cystathionine gamma-synthase: AB3X10_06810.
6) From the product of step 3: L-Homoserine => O-Phospho-L-homoserine. Reaction R01771.
7) O-Phospho-L-homoserine => L-Cystathionine. Reaction R13363.
8) L-Cystathionine => L-Homocysteine. Reaction R01286.
9) L-Homocysteine => L-Methionine. 5-Methyltetrahydrofolate + L-Homocysteine <=> Tetrahydrofolate + L-Methionine (R00946, EC 2.1.1.13). Catalysed by 5-methyltetrahydrofolate--homocysteine methyltransferase: metH (AB3X10_10140). Alternatively: 5-Methyltetrahydropteroyltri-L-glutamate + L-Homocysteine <=> Tetrahydropteroyltri-L-glutamate + L-Methionine (R04405, EC 2.1.1.14). Catalysed by 5-methyltetrahydropteroyltriglutamate--homocysteine methyltransferase: metE (AB3X10_21735).

Isoleucine biosynthesis, pyruvate => 2-oxobutanoate (module M00535, partly present):
1) Pyruvate => (R)-2-Methylmalate. Reaction R07399.
2) (R)-2-Methylmalate => 2-Methylmaleate. (R)-2-Methylmalate <=> 2-Methylmaleate + H2O (R03896, EC 4.2.1.35). Catalysed by 3-isopropylmalate/(R)-2-methylmalate dehydratase large subunit: leuC (AB3X10_04625); 3-isopropylmalate/(R)-2-methylmalate dehydratase small subunit: leuD (AB3X10_04615).
3) 2-Methylmaleate => D-erythro-3-Methylmalate. 2-Methylmaleate + H2O <=> D-erythro-3-Methylmalate (R03898, EC 4.2.1.35). Catalysed by 3-isopropylmalate/(R)-2-methylmalate dehydratase large subunit: leuC; 3-isopropylmalate/(R)-2-methylmalate dehydratase small subunit: leuD.
4) D-erythro-3-Methylmalate => 2-Oxobutanoate. 2-Oxobutanoate + CO2 + NADH + H+ <=> D-erythro-3-Methylmalate + NAD+ (R00994, EC 1.1.1.85). Catalysed by 3-isopropylmalate dehydrogenase: leuB (AB3X10_04610).

Serine biosynthesis, glycerate-3P => serine (module M00020, partly present):
1) 3-Phospho-D-glycerate <=> 3-Phosphonooxypyruvate. 3-Phospho-D-glycerate + NAD+ <=> 3-Phosphonooxypyruvate + NADH + H+ (R01513, EC 1.1.1.95). Catalysed by D-3-phosphoglycerate dehydrogenase / 2-oxoglutarate reductase: serA (AB3X10_12430).
2) 3-Phosphonooxypyruvate <=> O-Phospho-L-serine. O-Phospho-L-serine + 2-Oxoglutarate <=> 3-Phosphonooxypyruvate + L-Glutamate (R04173, EC 2.6.1.52). Catalysed by phosphoserine aminotransferase: serC (AB3X10_10490).
3) O-Phospho-L-serine => L-Serine. Reaction R00582.

Further reactions:
  N-Acetyl-L-glutamate 5-phosphate => N-Acetyl-L-glutamate 5-semialdehyde. N-Acetyl-L-glutamate 5-semialdehyde + Orthophosphate + NADP+ <=> N-Acetyl-L-glutamate 5-phosphate + NADPH + H+ (R03443, EC 1.2.1.38). Catalysed by N-acetyl-gamma-glutamyl-phosphate reductase: argC (AB3X10_14035).
  N-(L-Arginino)succinate => L-Arginine + Fumarate. N-(L-Arginino)succinate <=> Fumarate + L-Arginine (R01086, EC 4.3.2.1). Catalysed by argininosuccinate lyase: argH (AB3X10_14030).
  L-Methionine => S-Adenosyl-L-methionine. Orthophosphate + Diphosphate + S-Adenosyl-L-methionine <=> ATP + L-Methionine + H2O (R00177, EC 2.5.1.6). Catalysed by S-adenosylmethionine synthetase: metK (AB3X10_18400).
  L-Arginine => L-Ornithine + Urea. L-Arginine + H2O <=> L-Ornithine + Urea (R00551, EC 3.5.3.1). Catalysed by arginase: rocF (AB3X10_21650).
  O-Phospho-L-homoserine => L-Threonine. O-Phospho-L-homoserine + H2O <=> L-Threonine + Orthophosphate (R01466, EC 4.2.3.1). Catalysed by threonine synthase: thrC (AB3X10_12545).
  D-Fructose 1,6-bisphosphate <=> D-Glyceraldehyde 3-phosphate. D-Fructose 1,6-bisphosphate <=> Glycerone phosphate + D-Glyceraldehyde 3-phosphate (R01068, EC 4.1.2.13). Catalysed by fructose-bisphosphate aldolase, class I: AB3X10_05375.
  3-(4-Hydroxyphenyl)pyruvate => L-Tyrosine. L-Tyrosine + 2-Oxoglutarate <=> 3-(4-Hydroxyphenyl)pyruvate + L-Glutamate (R00734, EC 2.6.1.9). Catalysed by histidinol-phosphate aminotransferase: AB3X10_04850.
  L-Arogenate => L-Phenylalanine. L-Arogenate <=> L-Phenylalanine + H2O + CO2 (R00691, EC 4.2.1.51). Catalysed by chorismate mutase / prephenate dehydratase: pheA.
  O-Acetyl-L-serine + Hydrogen sulfide => L-Cysteine. O-Acetyl-L-serine + Hydrogen sulfide <=> L-Cysteine + Acetate (R00897, EC 2.5.1.47). Catalysed by cysteine synthase: cysK (AB3X10_05490).
  L-Serine + L-Homocysteine => L-Cystathionine. L-Serine + L-Homocysteine <=> L-Cystathionine + H2O (R01290, EC 4.2.1.22). Catalysed by cystathionine beta-synthase: AB3X10_19175.
  L-Aspartate 4-semialdehyde => L-2,4-Diaminobutanoate. L-Glutamate + L-Aspartate 4-semialdehyde <=> 2-Oxoglutarate + L-2,4-Diaminobutanoate (R06977, EC 2.6.1.76). Catalysed by diaminobutyrate-2-oxoglutarate transaminase: ectB (AB3X10_11310).
  alpha-Isopropylmalate => (2R,3S)-3-Isopropylmalate. (2R,3S)-3-Isopropylmalate <=> alpha-Isopropylmalate (R10170, EC 4.2.1.33). Catalysed by 3-isopropylmalate/(R)-2-methylmalate dehydratase large subunit: leuC; 3-isopropylmalate/(R)-2-methylmalate dehydratase small subunit: leuD.
  (2R,3S)-3-Isopropylmalate => 4-Methyl-2-oxopentanoate. (2R,3S)-3-Isopropylmalate + NAD+ <=> 4-Methyl-2-oxopentanoate + CO2 + NADH + H+ (R10052, EC 1.1.1.85). Catalysed by 3-isopropylmalate dehydrogenase: leuB.
  L-Aspartate => L-Asparagine. ATP + L-Aspartate + L-Glutamine + H2O <=> AMP + Diphosphate + L-Asparagine + L-Glutamate (R00578, EC 6.3.5.4). Catalysed by asparagine synthase (glutamine-hydrolysing): asnB (AB3X10_08385).
  L-Glutamine => L-Glutamate. 2 L-Glutamate + NADP+ <=> L-Glutamine + 2-Oxoglutarate + NADPH + H+ (R00114, EC 1.4.1.13). Catalysed by glutamate synthase (NADPH) large chain: gltB (AB3X10_00940).
  Glycine <=> L-Serine. 5,10-Methylenetetrahydrofolate + Glycine + H2O <=> Tetrahydrofolate + L-Serine (R00945, EC 2.1.2.1). Catalysed by glycine hydroxymethyltransferase: glyA (AB3X10_18680).
  (S)-1-Pyrroline-5-carboxylate => L-Proline. L-Proline + NAD+ <=> (S)-1-Pyrroline-5-carboxylate + NADH + H+ (R01248, EC 1.5.1.2). Catalysed by pyrroline-5-carboxylate reductase: proC.
  O-Phospho-L-serine => L-Cysteine. O-Phospho-L-serine + Hydrogen sulfide <=> L-Cysteine + Orthophosphate (R07274, EC 2.5.1.47). Catalysed by cysteine synthase: cysK.
  L-Phenylalanine => L-Tyrosine. Tetrahydrobiopterin + L-Phenylalanine + Oxygen <=> Dihydrobiopterin + L-Tyrosine + H2O (R01795, EC 1.14.16.1). Catalysed by phenylalanine-4-hydroxylase: phhA (AB3X10_00485).
  L-Histidinol => L-Histidine. L-Histidinol + 2 NAD+ + H2O <=> L-Histidine + 2 NADH + 2 H+ (R01158, EC 1.1.1.23). Catalysed by histidinol dehydrogenase: hisD.

Modules complete in this genome:
  Valine/isoleucine biosynthesis, pyruvate => valine / 2-oxobutanoate => isoleucine (M00019)
  Shikimate pathway, phosphoenolpyruvate + erythrose-4P => chorismate (M00022)
  Tryptophan biosynthesis, chorismate => tryptophan (M00023)
  Phenylalanine biosynthesis, chorismate => phenylpyruvate => phenylalanine (M00024)
  Tyrosine biosynthesis, chorismate => HPP => tyrosine (M00025)
  Histidine biosynthesis, PRPP => histidine (M00026)
  Ornithine biosynthesis, glutamate => ornithine (M00028)
  Citrate cycle, first carbon oxidation, oxaloacetate => 2-oxoglutarate (M00010)
  Glycolysis, core module involving three-carbon compounds (M00002)
  Pentose phosphate pathway, non-oxidative phase, fructose-6P => ribose-5P (M00007)
  Proline biosynthesis, glutamate => proline (M00015)
  Lysine biosynthesis, succinyl-DAP pathway, aspartate => lysine (M00016)
  Isoleucine biosynthesis, threonine => 2-oxobutanoate => isoleucine (M00570)
  Leucine biosynthesis, 2-oxoisovalerate => 2-oxoisocaproate (M00432)
  Arginine biosynthesis, glutamate => acetylcitrulline => arginine (M00845)
